Leptolyngbya_sp.O-77 (paromita98/RECONSTRUCTION-OF-GENOME-SCALE-METABOLIC-MODEL): incomplete reductive TCA cycle
Organism: an organism or community that the file does not name
10 reactions and 5 genes.

reaction | equation | compartment | EC | gene rule | PMID
rxn00248_c0: (S)-malate:NAD+ oxidoreductase | NAD + L-Malate ⇌ H+ + NADH + Oxaloacetate | cytosol | 1.1.1.37 | NZ_AP017367_1_4465484_4464633 | -
rxn00799_c0: (S)-malate hydro-lyase (fumarate-forming) | L-Malate ⇌ H2O + Fumarate | cytosol | 4.2.1.2 | NZ_AP017367_1_2391828_2390440 | -
rxn08527_c0: fumarate reductase | Fumarate + Menaquinol 8 → Succinate + Menaquinone 8 | cytosol | 1.3.5.1 | NZ_AP017367_1_1812953_1811457 | -
rxn00285_c0: Succinate:CoA ligase (ADP-forming) | ATP + CoA + Succinate ⇌ Phosphate + ADP + Succinyl-CoA | cytosol | 6.2.1.5 | NZ_AP017367_1_2642024_2642890 | -
rxn09272_c0: fumarate reductase complex (i.e. FRD, involved in anaerobic respiration, repressed in aerobic respiration) | Succinate + Ubiquinone-8 → Fumarate + Ubiquinol-8 | cytosol | 1.3.5.1 | NZ_AP017367_1_2051382_2053028 | -
rxn08528_c0: fumarate reductase | Fumarate + 2-Demethylmenaquinol 8 → Succinate + 2-Demethylmenaquinone 8 | cytosol | 1.3.5.1 | NZ_AP017367_1_1812953_1811457 | -
rxn09417_c0: Succinic dehydrogenase | Succinate + Ubiquinone-6 → Fumarate + Ubiquinol-6 | cytosol | 1.3.5.1 | NZ_AP017367_1_2051382_2053028 | -
rxn13706_c0: succinate dehydrogenase (menaquinol 7:0 proton) | Fumarate [cytosol] + mql7 [extracellular space] ⇌ Succinate [cytosol] + Menaquinone 7 [extracellular space] | several | 1.3.5.1 | NZ_AP017367_1_1812953_1811457 | -
rxn13707_c0: succinate dehydrogenase (methylmenaquinol 7: 0proton) | Fumarate [cytosol] + methymenaquinol 7 [extracellular space] → Succinate [cytosol] + methylmenaquinone 7 [extracellular space] | several | 1.3.5.1 | NZ_AP017367_1_1812953_1811457 | -
rxn01731_c0: Itaconate:CoA ligase (ADP-forming) | H+ + ATP + CoA + Itaconate ⇌ Phosphate + ADP + Itaconyl-CoA | cytosol | 6.2.1.5 | NZ_AP017367_1_2642024_2642890 | -